Cardiolipin Biosynthesis CL(i-14:0/18:0/i-24:0/25:0) (SMP0320689)

Organism: Mus musculus
Category: Metabolite Pathway / Metabolic

Summary:
Cardiolipin (CL) is an important component of the inner mitochondrial membrane where it constitutes about 20% of the total lipid composition. It is essential for the optimal function of numerous enzymes that are involved in mitochondrial energy metabolism (Wikipedia). Cardiolipin biosynthesis occurs mainly in the mitochondria, but there also exists an alternative synthesis route for CDP-diacylglycerol that takes place in the endoplasmic reticulum. This second route may supplement this pathway. All membrane-localized enzymes are coloured dark green in the image. First, dihydroxyacetone phosphate (or glycerone phosphate) from glycolysis is used by the cytosolic enzyme glycerol-3-phosphate dehydrogenase [NAD(+)] to synthesize sn-glycerol 3-phosphate. Second, the mitochondrial outer membrane enzyme glycerol-3-phosphate acyltransferase esterifies an acyl-group to the sn-1 position of sn-glycerol 3-phosphate to form 1-acyl-sn-glycerol 3-phosphate (lysophosphatidic acid or LPA). Third, the enzyme 1-acyl-sn-glycerol-3-phosphate acyltransferase converts LPA into phosphatidic acid (PA or 1,2-diacyl-sn-glycerol 3-phosphate) by esterifying an acyl-group to the sn-2 position of the glycerol backbone. PA is then transferred to the inner mitochondrial membrane to continue cardiolipin synthesis. Fourth, magnesium-dependent phosphatidate cytidylyltransferase catalyzes the conversion of PA into CDP-diacylglycerol. Fifth, CDP-diacylglycerol--glycerol-3-phosphate 3-phosphatidyltransferase synthesizes phosphatidylglycerophosphate (PGP). Sixth, phosphatidylglycerophosphatase and protein-tyrosine phosphatase dephosphorylates PGP to form phosphatidylglycerol (PG). Last, cardiolipin synthase catalyzes the synthesis of cardiolipin by transferring a phosphatidyl group from a second CDP-diacylglycerol to PG. It requires a divalent metal cation cofactor.

Reactions among these elements:
1. Dihydroxyacetone phosphate + NADH => Glycerol 3-phosphate + NAD; catalyst: Glycerol-3-phosphate dehydrogenase [NAD(+)], cytoplasmic (Gpd1)
2. Isotetradecanoyl-CoA + Glycerol 3-phosphate => Coenzyme A + LysoPA(i-14:0/0:0); catalyst: Glycerol-3-phosphate acyltransferase

Proteins:
Glycerol-3-phosphate dehydrogenase [NAD(+)], cytoplasmic (Gpd1, P13707); Glycerol-3-phosphate dehydrogenase [NAD(+)], cytoplasmic (Gpd1, Q5DTS5); 1-Acyl-sn-glycerol-3-phosphate acyltransferase epsilon (Agpat5, Q9D1E8); 1-acyl-sn-glycerol-3-phosphate acyltransferase epsilon (Agpat5, Q8CGN6); Phosphatidate cytidylyltransferase 2 (Cds2, Q99L43); Phosphatidate cytidylyltransferase 2 (Cds2, Q6NSU1); CDP-diacylglycerol--glycerol-3-phosphate 3-phosphatidyltransferase, mitochondrial (Pgs1, Q8BHF7); CDP-diacylglycerol--glycerol-3-phosphate 3-phosphatidyltransferase, mitochondrial (Pgs1, Q8R4R7); Phosphatidylglycerophosphatase and protein-tyrosine phosphatase 1 (Ptpmt1, Q66GT5); Phosphatidylglycerophosphatase and protein-tyrosine phosphatase 1 (Ptpmt1, Q9D622); Glycerol-3-phosphate acyltransferase; Cardiolipin synthase

Genes in the diagram:
Gpam, Crls1

Metabolites:
Coenzyme A; Cytidine monophosphate; Cytidine triphosphate; Dihydroxyacetone phosphate; Glycerol 3-phosphate; Hydrogen Ion; Isotetradecanoyl-CoA; LysoPA(i-14:0/0:0); NAD; NADH; PG(16:0/16:0); Phosphate; Pyrophosphate; Stearoyl-CoA; Water

References:
PMID 3027100, PMID 3755721, PMID 3015943, PMID 1721057, PMID 16682971, PMID 16141072